One subsystem of Pseudomonas_aeruginosa_W25637_SEED_model (liaochen1988/Source_code_for_Pseudomonas_Metabolomics_Paper), a genome-scale metabolic model of Pseudomonas aeruginosa: 9 reactions and 13 genes.
The model file names no subsystems; reactions are grouped by the subsystem or pathway that their identifiers have in BiGG, VMH, KEGG or MetaCyc, so a group may be only a fragment of its pathway.

- H2O + Serine phosphoethanolamine ⇌ L-Serine + H+ + Phosphoethanolamine in the cytosol_0. Serine-phosphoethanolamine ethanolaminephosphohydrolase (EC 3.1.4.13), encoded by fig|287.6634.peg.6231.
- CTP + Phosphoethanolamine ⇌ PPi + CDPethanolamine in the cytosol_0. CTP:ethanolamine-phosphate cytidylyltransferase (EC 2.7.7.14), encoded by fig|287.6634.peg.6178 or fig|287.6634.peg.1061.
- H2O + Glycerophosphocholine → H+ + Glycerol-3-phosphate + Choline in the cytosol_0. sn-Glycero-3-phosphocholine glycerophosphohydrolase (EC 3.1.4.2, 3.1.4.46), encoded by fig|287.6634.peg.2189 or fig|287.6634.peg.6048.
- NADP + Glycerol-3-phosphate ⇌ NADPH + H+ + Glycerone-phosphate in the cytosol_0. sn-Glycerol-3-phosphate:NADP+ 2-oxidoreductase (EC 1.1.1.94), encoded by fig|287.6634.peg.4221 or fig|287.6634.peg.4221.
- NAD + Glycerol-3-phosphate ⇌ NADH + H+ + Glycerone-phosphate in the cytosol_0. sn-Glycerol-3-phosphate:NAD+ 2-oxidoreductase (EC 1.1.1.8, 1.1.1.94), encoded by fig|287.6634.peg.4221 or fig|287.6634.peg.4221.
- FAD + H+ + Glycerol-3-phosphate ⇌ Glycerone-phosphate + FADH2 in the cytosol_0. sn-Glycerol-3-phosphate:(acceptor) 2-oxidoreductase (EC 1.1.5.3, 1.1.99.5), encoded by (fig|287.6634.peg.2154 or fig|287.6634.peg.1532) or fig|287.6634.peg.6256.
- Sterol + Lecithin ⇌ 2-Lysolecithin + Steryl ester in the cytosol_0. Phosphatidylcholine:sterol O-acyltransferase (EC 2.3.1.43), encoded by fig|287.6634.peg.542.
- H2O + Glycerophosphoethanolamine → H+ + Glycerol-3-phosphate + Aminoethanol in the cytosol_0. sn-Glycero-3-phosphoethanolamine glycerophosphohydrolase (EC 3.1.4.2, 3.1.4.46), encoded by fig|287.6634.peg.6048 or fig|287.6634.peg.2189.
- Aminoethanol → NH3 + Acetaldehyde in the cytosol_0. ethanolamine ammonia lyase acetaldehyde forming (EC 4.3.1.7), encoded by fig|287.6634.peg.1043 or fig|287.6634.peg.1042 or fig|287.6634.peg.2687.

Subsystem: Glycerophospholipid metabolism